One subsystem of model_ppu4 (SystemsBioinformatics/pub-data), a genome-scale metabolic model of Pseudomonas putida KT2440: 437 reactions and 312 genes (part 2 of 2).

reaction | equation | compartment | EC | gene rule | PMID
R08361 (Trypanothione+Tryparedoxindisulfide<=>Trypanothionedisulfide+Tryparedoxin) | Trypanothione + Tryparedoxin disulfide <=> Tryparedoxin + Trypanothione disulfide | C 00001 | - | - | -
R08358 (Trypanothione+Dehydroascorbate<=>Trypanothionedisulfide+Ascorbate) | Dehydroascorbate + Trypanothione <=> Trypanothione disulfide + Ascorbate | C 00001 | - | - | -
R00647 (Ascorbate<=>L-xylo-Hexulonolactone) | Ascorbate <=> L-xylo-Hexulonolactone | C 00001 | - | - | -
R03186 (2Monodehydroascorbate<=>Dehydroascorbate+Ascorbate) | 2 Monodehydroascorbate <=> Dehydroascorbate + Ascorbate | C 00001 | - | - | -
R04785 (Dehydroascorbate+H2O<=>(4R,5S)-4,5,6-Trihydroxy-2,3-dioxohexanoate) | Dehydroascorbate + H2O <=> (4R,5S)-4,5,6-Trihydroxy-2,3-dioxohexanoate | C 00001 | - | PP_1170 | -
R00512 (ATP+CMP<=>ADP+CDP) | ATP + CMP <=> ADP + CDP | C 00001 | - | PP_2995 | -
R03595 (ATP+Hydrogenselenide+H2O<=>AMP+Selenophosphoricacid+Orthophosphate) | Hydrogen selenide + ATP + H2O <=> Selenophosphoric acid + AMP + Orthophosphate | C 00001 | - | PP_4858 or PP_3805 | -
R02262 (L-Fuculose1-phosphate<=>Glyceronephosphate+(S)-Lactaldehyde) | L-Fuculose 1-phosphate <=> Glycerone phosphate + (S)-Lactaldehyde | C 00001 | - | PP_2037 | -
R03300 (3,4-Dihydroxyphenylacetaldehyde+NAD++H2O<=>3,4-Dihydroxyphenylacetate+NADH+H+) | 3,4-Dihydroxyphenylacetaldehyde + NAD+ + H2O <=> 3,4-Dihydroxyphenylacetate + H+ + NADH | C 00001 | - | PP_2589 or PP_2694 | -
R03302 (3,4-Dihydroxyphenylacetaldehyde+NADP++H2O<=>3,4-Dihydroxyphenylacetate+NADPH+H+) | 3,4-Dihydroxyphenylacetaldehyde + H2O + NADP+ <=> 3,4-Dihydroxyphenylacetate + H+ + NADPH | C 00001 | - | PP_2694 or PP_2589 | -
R00825 (Anthranilate+Oxygen+NADPH+H+<=>Catechol+Ammonia+CO2+NADP+) | Anthranilate + H+ + NADPH + Oxygen <=> Catechol + Ammonia + CO2 + NADP+ | C 00001 | - | PP_0315 | -
R00817 (Catechol+Oxygen<=>cis,cis-Muconate) | Catechol + Oxygen <=> cis,cis-Muconate | C 00001 | - | PP_3166 or PP_3713 | -
R00813 ((1R,6S)-1,6-Dihydroxycyclohexa-2,4-diene-1-carboxylate+NAD+<=>Catechol+NADH+CO2+H+) | (1R,6S)-1,6-Dihydroxycyclohexa-2,4-diene-1-carboxylate + NAD+ <=> Catechol + CO2 + H+ + NADH | C 00001 | - | PP_3164 | -
R00823 (Anthranilate+Oxygen+NADH+H+<=>Catechol+Ammonia+CO2+NAD+) | Anthranilate + H+ + NADH + Oxygen <=> Catechol + Ammonia + CO2 + NAD+ | C 00001 | - | PP_0315 | -
R11576 ((10aS)-10,10a-Dihydrophenazine-1-carboxylate<=>5,10-Dihydrophenazine-1-carboxylate) | (10aS)-10,10a-Dihydrophenazine-1-carboxylate <=> 5,10-Dihydrophenazine-1-carboxylate | C 00001 | - | - | -
R11577 (5,10-Dihydrophenazine-1-carboxylate+Oxygen<=>Phenazine-1-carboxylate+Hydrogenperoxide) | 5,10-Dihydrophenazine-1-carboxylate + Oxygen <=> Phenazine-1-carboxylate + Hydrogen peroxide | C 00001 | - | - | -
R08100 (2-Fluorobenzoate+NADH+H++Oxygen<=>2-Fluorocyclohexadiene-cis,cis-1,2-diol-1-carboxylate+NAD+) | 2-Fluorobenzoate + H+ + NADH + Oxygen <=> 2-Fluorocyclohexadiene-cis,cis-1,2-diol-1-carboxylate + NAD+ | C 00001 | - | PP_3162 | -
R02291 (L-Aspartate4-semialdehyde+Orthophosphate+NADP+<=>4-Phospho-L-aspartate+NADPH+H+) | L-Aspartate 4-semialdehyde + Orthophosphate + NADP+ <=> 4-Phospho-L-aspartate + H+ + NADPH | C 00001 | - | PP_1992 | -
R03055 ((R)-5,6-Dihydrothymine+H2O<=>(R)-3-Ureidoisobutyrate) | (R)-5,6-Dihydrothymine + H2O <=> (R)-3-Ureidoisobutyrate | C 00001 | - | PP_4036 | -
R00515 (CTP+H2O<=>CMP+Diphosphate) | H2O + CTP <=> Diphosphate + CMP | C 00001 | - | PP_1657 | -
R01931 (Thiosulfate+Cyanideion<=>Sulfite+Thiocyanate) | Cyanide ion + Thiosulfate <=> Thiocyanate + Sulfite | C 00001 | - | PP_5055 or PP_4907 | -
R08553 (AMP+Sulfite+FAD<=>Adenylylsulfate+FADH2) | FAD + AMP + Sulfite <=> FADH2 + Adenylyl sulfate | C 00001 | - | PP_0206 | -
R00858 (Hydrogensulfide+3NADP++3H2O<=>Sulfite+3NADPH+3H+) | Hydrogen sulfide + 3 H2O + 3 NADP+ <=> Sulfite + 3 H+ + 3 NADPH | C 00001 | - | PP_0860 | -
R00859 (Hydrogensulfide+6Oxidizedferredoxin+3H2O<=>Sulfite+6Reducedferredoxin+6H+) | 6 Oxidized ferredoxin + Hydrogen sulfide + 3 H2O <=> Sulfite + 6 Reduced ferredoxin + 6 H+ | C 00001 | - | PP_2371 | -
R05316 (4-Hydroxybenzoyl-CoA+Reducedferredoxin<=>Benzoyl-CoA+Oxidizedferredoxin+H2O) | 4-Hydroxybenzoyl-CoA + Reduced ferredoxin <=> Benzoyl-CoA + Oxidized ferredoxin + H2O | C 00001 | - | PP_3309 or PP_4233 | -
R04701 (6-Hydroxyprotopine<=>Dihydrosanguinarine+2H2O) | 6-Hydroxyprotopine <=> Dihydrosanguinarine + 2 H2O | C 00001 | - | - | -
R00292 (UDP-glucose+Amylose<=>UDP+Amylose) | UDP-glucose <=> UDP + Amylose | C 00001 | - | PP_1801 or PP_1802 | -
R00291 (UDP-glucose<=>UDP-alpha-D-galactose) | UDP-glucose <=> UDP-alpha-D-galactose | C 00001 | - | PP_3206 or PP_3129 | -
R08572 (D-Glycerate+ATP<=>2-Phospho-D-glycerate+ADP) | ATP + D-Glycerate <=> 2-Phospho-D-glycerate + ADP | C 00001 | - | PP_3178 | -
R01518 (2-Phospho-D-glycerate<=>3-Phospho-D-glycerate) | 2-Phospho-D-glycerate <=> 3-Phospho-D-glycerate | C 00001 | - | PP_4450 or PP_3923 | -
R01516 (2,3-Bisphospho-D-glycerate+Proteinhistidine<=>3-Phospho-D-glycerate+ProteinN(tau)-phospho-L-histidine) | Protein histidine + 2,3-Bisphospho-D-glycerate <=> Protein N(tau)-phospho-L-histidine + 3-Phospho-D-glycerate | C 00001 | - | PP_4450 or PP_3923 | -
R07889 (3-Hydroxy-OPC8-CoA<=>trans-2-Enoyl-OPC8-CoA+H2O) | 3-Hydroxy-OPC8-CoA <=> trans-2-Enoyl-OPC8-CoA + H2O | C 00001 | - | PP_3732 or PP_3283 or PP_3358 or PP_3284 or PP_1412 or PP_2217 | -
R11570 ((1R,6R)-1,4,5,5a,6,9-Hexahydrophenazine-1,6-dicarboxylate+Oxygen<=>(1R,10aS)-1,4,10,10a-Tetrahydrophenazine-1-carboxylate+Hydrogenperoxide+CO2) | (1R,6R)-1,4,5,5a,6,9-Hexahydrophenazine-1,6-dicarboxylate + Oxygen <=> (1R,10aS)-1,4,10,10a-Tetrahydrophenazine-1-carboxylate + CO2 + Hydrogen peroxide | C 00001 | - | - | -
R03066 (6-(Hydroxymethyl)-7,8-dihydropterin+4-Aminobenzoate<=>Dihydropteroate+H2O) | 6-(Hydroxymethyl)-7,8-dihydropterin + 4-Aminobenzoate <=> Dihydropteroate + H2O | C 00001 | - | PP_4717 | -
R03067 (6-Hydroxymethyl-7,8-dihydropterindiphosphate+4-Aminobenzoate<=>Diphosphate+Dihydropteroate) | 6-Hydroxymethyl-7,8-dihydropterin diphosphate + 4-Aminobenzoate <=> Diphosphate + Dihydropteroate | C 00001 | - | PP_4717 | -
R01117 (CTP+N-Acetylneuraminate<=>Diphosphate+CMP-N-acetylneuraminate) | N-Acetylneuraminate + CTP <=> Diphosphate + CMP-N-acetylneuraminate | C 00001 | - | PP_1790 | -
R05233 (trans-3-Chloro-2-propene-1-ol+NAD+<=>trans-3-Chloroallylaldehyde+NADH+H+) | trans-3-Chloro-2-propene-1-ol + NAD+ <=> trans-3-Chloroallyl aldehyde + H+ + NADH | C 00001 | - | PP_3839 | -
R05237 (trans-3-Chloroallylaldehyde+H2O<=>trans-3-Chloroacrylicacid+2H+) | trans-3-Chloroallyl aldehyde + H2O <=> trans-3-Chloroacrylic acid + 2 H+ | C 00001 | - | PP_2487 or PP_0545 | -
R07893 (3-Hydroxy-OPC6-CoA<=>trans-2-Enoyl-OPC6-CoA+H2O) | 3-Hydroxy-OPC6-CoA <=> trans-2-Enoyl-OPC6-CoA + H2O | C 00001 | - | PP_3284 or PP_1412 or PP_3732 or PP_3283 or PP_3358 or PP_2217 | -
R00615 (Thiamindiphosphate+H2O<=>Thiaminmonophosphate+Orthophosphate) | Thiamin diphosphate + H2O <=> Thiamin monophosphate + Orthophosphate | C 00001 | - | PP_5191 | -
R04568 ((3R)-3-Hydroxytetradecanoyl-[acyl-carrierprotein]<=>trans-Tetradec-2-enoyl-[acp]+H2O) | (3R)-3-Hydroxytetradecanoyl-[acyl-carrier protein] <=> trans-Tetradec-2-enoyl-[acp] + H2O | C 00001 | - | PP_0763 or PP_4671 | -
R04967 (Tetradecanoyl-[acp]+NADP+<=>trans-Tetradec-2-enoyl-[acp]+NADPH+H+) | Tetradecanoyl-[acp] + NADP+ <=> trans-Tetradec-2-enoyl-[acp] + H+ + NADPH | C 00001 | - | PP_4671 or PP_0763 | -
R00287 (UDP-glucose+H2O<=>UMP+D-Glucose1-phosphate) | UDP-glucose + H2O <=> UMP + D-Glucose 1-phosphate | C 00001 | - | PP_1657 | -
R00662 (UTP+H2O<=>UMP+Diphosphate) | UTP + H2O <=> Diphosphate + UMP | C 00001 | - | PP_1657 | -
R00963 (UMP+H2O<=>Uridine+Orthophosphate) | UMP + H2O <=> Uridine + Orthophosphate | C 00001 | - | PP_2531 or PP_0094 | -
R00969 (P1,P4-Bis(5'-uridyl)tetraphosphate+H2O<=>UTP+UMP) | P1,P4-Bis(5''-uridyl) tetraphosphate + H2O <=> UMP + UTP | C 00001 | - | PP_2013 | -
R00959 (D-Glucose1-phosphate<=>alpha-D-Glucose6-phosphate) | D-Glucose 1-phosphate <=> alpha-D-Glucose 6-phosphate | C 00001 | - | PP_1777 | -
R08639 (D-Glucose1-phosphate<=>D-Glucose6-phosphate) | D-Glucose 1-phosphate <=> D-Glucose 6-phosphate | C 00001 | - | PP_1777 | -
R03236 (D-Tagatose6-phosphate+ATP<=>D-Tagatose1,6-bisphosphate+ADP) | ATP + D-Tagatose 6-phosphate <=> ADP + D-Tagatose 1,6-bisphosphate | C 00001 | - | PP_0794 | -
R05234 (cis-3-Chloro-2-propene-1-ol+NAD+<=>cis-3-Chloroallylaldehyde+NADH+H+) | cis-3-Chloro-2-propene-1-ol + NAD+ <=> cis-3-Chloroallyl aldehyde + H+ + NADH | C 00001 | - | PP_3839 | -
R05238 (cis-3-Chloroallylaldehyde+H2O<=>cis-3-Chloroacrylicacid+2H+) | cis-3-Chloroallyl aldehyde + H2O <=> cis-3-Chloroacrylic acid + 2 H+ | C 00001 | - | PP_2487 or PP_0545 | -
R03816 (Phylloquinone+NADH+H+<=>Phylloquinol+NAD+) | Phylloquinone + H+ + NADH <=> Phylloquinol + NAD+ | C 00001 | - | PP_1644 | -
R07897 (3-Hydroxy-OPC4-CoA<=>trans-2-Enoyl-OPC4-CoA+H2O) | 3-Hydroxy-OPC4-CoA <=> trans-2-Enoyl-OPC4-CoA + H2O | C 00001 | - | PP_3358 or PP_2217 or PP_3732 or PP_3284 or PP_3283 or PP_1412 | -
R11176 (N-Methylmyosmine+H2O<=>Pseudooxynicotine) | N-Methylmyosmine + H2O <=> Pseudooxynicotine | C 00001 | - | - | -
R04170 ((S)-3-Hydroxydodecanoyl-CoA<=>2-trans-Dodecenoyl-CoA+H2O) | (S)-3-Hydroxydodecanoyl-CoA <=> 2-trans-Dodecenoyl-CoA + H2O | C 00001 | - | PP_3283 or PP_3284 or PP_2217 or PP_1412 or PP_3732 or PP_3358 | -
R10266 (UDP-N-acetyl-alpha-D-glucosamine<=>UDP-2-acetamido-4-dehydro-2,6-dideoxyglucose+H2O) | UDP-N-acetyl-alpha-D-glucosamine <=> UDP-2-acetamido-4-dehydro-2,6-dideoxyglucose + H2O | C 00001 | - | PP_1805 | -
R07935 ((3R,6Z,9Z,12Z,15Z,18Z,21Z)-3-Hydroxytetracosahexaenoyl-CoA<=>(2E,6Z,9Z,12Z,15Z,18Z,21Z)-Tetracosaheptaenoyl-CoA+H2O) | (3R,6Z,9Z,12Z,15Z,18Z,21Z)-3-Hydroxytetracosahexaenoyl-CoA <=> (2E,6Z,9Z,12Z,15Z,18Z,21Z)-Tetracosaheptaenoyl-CoA + H2O | C 00001 | - | PP_4552 or PP_3000 | -
R03232 (ProteinN(pi)-phospho-L-histidine+D-Fructose<=>Proteinhistidine+D-Fructose1-phosphate) | D-Fructose + Protein N(pi)-phospho-L-histidine <=> Protein histidine + D-Fructose 1-phosphate | C 00001 | - | PP_0795 | -
R02071 (ATP+D-Fructose1-phosphate<=>ADP+beta-D-Fructose1,6-bisphosphate) | ATP + D-Fructose 1-phosphate <=> ADP + beta-D-Fructose 1,6-bisphosphate | C 00001 | - | PP_0794 | -
R07262 (1,4-Dihydroxy-2-naphthoyl-CoA+H2O<=>1,4-Dihydroxy-2-naphthoate+CoA) | 1,4-Dihydroxy-2-naphthoyl-CoA + H2O <=> CoA + 1,4-Dihydroxy-2-naphthoate | C 00001 | - | PP_2050 | -
R06604 (5-Hydroxy-2-oxo-4-ureido-2,5-dihydro-1H-imidazole-5-carboxylate<=>(S)-Allantoin+CO2) | 5-Hydroxy-2-oxo-4-ureido-2,5-dihydro-1H-imidazole-5-carboxylate <=> CO2 + (S)-Allantoin | C 00001 | - | PP_4287 | -
R05809 (Cobalt-precorrin3+S-Adenosyl-L-methionine<=>Cobalt-precorrin4+S-Adenosyl-L-homocysteine) | S-Adenosyl-L-methionine + Cobalt-precorrin 3 <=> S-Adenosyl-L-homocysteine + Cobalt-precorrin 4 | C 00001 | - | PP_4826 | -
R04858 (S-Adenosyl-L-methionine+DNAcytosine<=>S-Adenosyl-L-homocysteine+DNA5-methylcytosine) | DNA cytosine + S-Adenosyl-L-methionine <=> DNA 5-methylcytosine + S-Adenosyl-L-homocysteine | C 00001 | - | PP_1541 | -
R05180 (S-Adenosyl-L-methionine+Precorrin3B<=>S-Adenosyl-L-homocysteine+Precorrin4) | S-Adenosyl-L-methionine + Precorrin 3B <=> S-Adenosyl-L-homocysteine + Precorrin 4 | C 00001 | - | PP_4826 | -
R05181 (S-Adenosyl-L-methionine+Precorrin4<=>S-Adenosyl-L-homocysteine+Precorrin5) | S-Adenosyl-L-methionine + Precorrin 4 <=> S-Adenosyl-L-homocysteine + Precorrin 5 | C 00001 | - | PP_3410 | -
R08769 (2-Polyprenyl-6-hydroxyphenol+S-Adenosyl-L-methionine<=>2-Polyprenyl-6-methoxyphenol+S-Adenosyl-L-homocysteine) | S-Adenosyl-L-methionine + 2-Polyprenyl-6-hydroxyphenol <=> S-Adenosyl-L-homocysteine + 2-Polyprenyl-6-methoxyphenol | C 00001 | - | PP_2555 | -
R09736 (Demethylmenaquinol+S-Adenosyl-L-methionine<=>Menaquinol+S-Adenosyl-L-homocysteine) | S-Adenosyl-L-methionine + Demethylmenaquinol <=> S-Adenosyl-L-homocysteine + Menaquinol | C 00001 | - | PP_5098 | -
R03194 (2S-Adenosyl-L-methionine+UroporphyrinogenIII<=>2S-Adenosyl-L-homocysteine+Precorrin2) | 2 S-Adenosyl-L-methionine + Uroporphyrinogen III <=> 2 S-Adenosyl-L-homocysteine + Precorrin 2 | C 00001 | - | PP_2090 or PP_0188 | -
R05149 (2S-Adenosyl-L-methionine+Precorrin6Y<=>2S-Adenosyl-L-homocysteine+Precorrin8X+CO2) | Precorrin 6Y + 2 S-Adenosyl-L-methionine <=> 2 S-Adenosyl-L-homocysteine + CO2 + Precorrin 8X | C 00001 | - | PP_4830 | -
R08781 (2-Polyprenyl-3-methyl-5-hydroxy-6-methoxy-1,4-benzoquinone+S-Adenosyl-L-methionine<=>Ubiquinone+S-Adenosyl-L-homocysteine) | S-Adenosyl-L-methionine + 2-Polyprenyl-3-methyl-5-hydroxy-6-methoxy-1,4-benzoquinone <=> Ubiquinone + S-Adenosyl-L-homocysteine | C 00001 | - | PP_0107 or PP_3927 | -
R05177 (Precorrin8X<=>Hydrogenobyrinate) | Precorrin 8X <=> Hydrogenobyrinate | C 00001 | - | PP_4828 | -
R02964 (Menaquinone+H++NADH<=>Menaquinol+NAD+) | Menaquinone + H+ + NADH <=> Menaquinol + NAD+ | C 00001 | - | PP_1644 | -
R04065 (Imidazole-4-acetaldehyde+NAD++H2O<=>Imidazole-4-acetate+NADH+H+) | Imidazole-4-acetaldehyde + NAD+ + H2O <=> Imidazole-4-acetate + H+ + NADH | C 00001 | - | PP_0545 or PP_2487 | -
R03307 (2-Carboxy-2,5-dihydro-5-oxofuran-2-acetate<=>3-Carboxy-cis,cis-muconate) | 2-Carboxy-2,5-dihydro-5-oxofuran-2-acetate <=> 3-Carboxy-cis,cis-muconate | C 00001 | - | PP_1379 | -
R03045 (3-Hydroxypropionyl-CoA<=>Propenoyl-CoA+H2O) | 3-Hydroxypropionyl-CoA <=> Propenoyl-CoA + H2O | C 00001 | - | PP_3358 or PP_3284 or PP_2217 or PP_1412 or PP_3283 or PP_3732 | -
R05483 (1,2,4-Trichlorobenzene+Hydrochloricacid<=>1,3,4,6-Tetrachloro-1,4-cyclohexadiene) | 1,2,4-Trichlorobenzene + Hydrochloric acid <=> 1,3,4,6-Tetrachloro-1,4-cyclohexadiene | C 00001 | - | - | -
R03522 (RX+Glutathione<=>Halide+R-S-Glutathione) | RX + Glutathione <=> R-S-Glutathione + Halide | C 00001 | - | PP_4705 or PP_1894 or PP_2474 | -
R03166 (Hydroxymethylbilane<=>UroporphyrinogenI+H2O) | Hydroxymethylbilane <=> Uroporphyrinogen I + H2O | C 00001 | - | - | -
R00434 (GTP<=>3',5'-CyclicGMP+Diphosphate) | GTP <=> 3'',5''-Cyclic GMP + Diphosphate | C 00001 | - | PP_5222 | -
R03165 (Hydroxymethylbilane<=>UroporphyrinogenIII+H2O) | Hydroxymethylbilane <=> Uroporphyrinogen III + H2O | C 00001 | - | PP_0187 | -
R02196 (L-Isoleucine+NAD++H2O<=>(S)-3-Methyl-2-oxopentanoicacid+Ammonia+NADH+H+) | L-Isoleucine + NAD+ + H2O <=> Ammonia + (S)-3-Methyl-2-oxopentanoic acid + H+ + NADH | C 00001 | - | PP_4617 | -
R01492 (ATP+Cob(I)alamin<=>Triphosphate+Cobamidecoenzyme) | ATP + Cob(I)alamin <=> Cobamide coenzyme + Triphosphate | C 00001 | - | PP_1349 | -
R05220 (Cob(I)yrinatea,cdiamide+ATP<=>Adenosylcobyrinatea,cdiamide+Triphosphate) | Cob(I)yrinate a,c diamide + ATP <=> Adenosyl cobyrinate a,c diamide + Triphosphate | C 00001 | - | PP_1349 | -
R04888 (3-Methoxy-4-hydroxyphenylacetaldehyde+NAD++H2O<=>Homovanillate+NADH+H+) | 3-Methoxy-4-hydroxyphenylacetaldehyde + NAD+ + H2O <=> Homovanillate + H+ + NADH | C 00001 | - | PP_2589 or PP_2694 | -
R04889 (3-Methoxy-4-hydroxyphenylacetaldehyde+NADP++H2O<=>Homovanillate+NADPH+H+) | 3-Methoxy-4-hydroxyphenylacetaldehyde + H2O + NADP+ <=> Homovanillate + H+ + NADPH | C 00001 | - | PP_2694 or PP_2589 | -
R01541 (ATP+2-Dehydro-3-deoxy-D-gluconate<=>ADP+2-Dehydro-3-deoxy-6-phospho-D-gluconate) | ATP + 2-Dehydro-3-deoxy-D-gluconate <=> ADP + 2-Dehydro-3-deoxy-6-phospho-D-gluconate | C 00001 | - | PP_3378 | -
R10092 (HCO3-+H+<=>CO2+H2O) | HCO3- + H+ <=> CO2 + H2O | C 00001 | - | PP_3392 or PP_1164 or PP_3493 or PP_2502 or PP_3170 or PP_3811 | -
R02362 (Pectin+nH2O<=>nMethanol+Pectate) | Pectin + H2O <=> Pectate + Methanol | C 00001 | - | PP_3057 | -
R04892 (3-Methoxy-4-hydroxyphenylglycolaldehyde+NADP++H2O<=>3-Methoxy-4-hydroxymandelate+NADPH+H+) | 3-Methoxy-4-hydroxyphenylglycolaldehyde + H2O + NADP+ <=> 3-Methoxy-4-hydroxymandelate + H+ + NADPH | C 00001 | - | PP_2589 or PP_2694 | -
R04891 (3-Methoxy-4-hydroxyphenylglycolaldehyde+NAD++H2O<=>3-Methoxy-4-hydroxymandelate+NADH+H+) | 3-Methoxy-4-hydroxyphenylglycolaldehyde + NAD+ + H2O <=> 3-Methoxy-4-hydroxymandelate + H+ + NADH | C 00001 | - | PP_2589 or PP_2694 | -
R04965 ((R)-3-Hydroxydodecanoyl-[acp]<=>trans-Dodec-2-enoyl-[acp]+H2O) | (R)-3-Hydroxydodecanoyl-[acp] <=> trans-Dodec-2-enoyl-[acp] + H2O | C 00001 | - | PP_0763 or PP_4671 | -
R04725 (Dodecanoyl-[acyl-carrierprotein]+NADP+<=>trans-Dodec-2-enoyl-[acp]+NADPH+H+) | Dodecanoyl-[acyl-carrier protein] + NADP+ <=> trans-Dodec-2-enoyl-[acp] + H+ + NADPH | C 00001 | - | PP_4671 or PP_0763 | -
R06942 (5-Carboxy-2-pentenoyl-CoA+H2O<=>(3S)-3-Hydroxyadipyl-CoA) | 5-Carboxy-2-pentenoyl-CoA + H2O <=> (3S)-3-Hydroxyadipyl-CoA | C 00001 | - | PP_2217 or PP_3284 or PP_3732 or PP_1412 or PP_3358 or PP_3283 | -
R02695 (4-Hydroxyphenylacetaldehyde+NAD++H2O<=>4-Hydroxyphenylacetate+NADH+H+) | 4-Hydroxyphenylacetaldehyde + NAD+ + H2O <=> 4-Hydroxyphenylacetate + H+ + NADH | C 00001 | - | PP_2589 or PP_2694 | -
R02697 (4-Hydroxyphenylacetaldehyde+NADP++H2O<=>4-Hydroxyphenylacetate+NADPH+H+) | 4-Hydroxyphenylacetaldehyde + H2O + NADP+ <=> 4-Hydroxyphenylacetate + H+ + NADPH | C 00001 | - | PP_2589 or PP_2694 | -
R02124 (Retinol+NAD+<=>Retinal+NADH+H+) | Retinol + NAD+ <=> Retinal + H+ + NADH | C 00001 | - | PP_3839 | -
R05608 (D-Galactarate<=>5-Dehydro-4-deoxy-D-glucarate+H2O) | D-Galactarate <=> 5-Dehydro-4-deoxy-D-glucarate + H2O | C 00001 | - | PP_3601 or PP_2834 | -
R00183 (AMP+H2O<=>Adenosine+Orthophosphate) | AMP + H2O <=> Adenosine + Orthophosphate | C 00001 | - | PP_2531 or PP_0094 | -
R00184 (P1,P4-Bis(5'-adenosyl)tetraphosphate+H2O<=>ATP+AMP) | P1,P4-Bis(5''-adenosyl)tetraphosphate + H2O <=> ATP + AMP | C 00001 | - | PP_2013 | -
R09748 (FADH2+NAD+<=>FAD+NADH+H+) | FADH2 + NAD+ <=> FAD + H+ + NADH | C 00001 | - | PP_3647 | -
R03636 (Leucocyanidin+NADP+<=>Taxifolin+NADPH+H+) | Leucocyanidin + NADP+ <=> Taxifolin + H+ + NADPH | C 00001 | - | PP_2986 or PP_5548 | -
R04744 ((S)-Hydroxydecanoyl-CoA<=>trans-Dec-2-enoyl-CoA+H2O) | (S)-Hydroxydecanoyl-CoA <=> trans-Dec-2-enoyl-CoA + H2O | C 00001 | - | PP_3284 or PP_1412 or PP_3732 or PP_3358 or PP_2217 or PP_3283 | -
R04746 ((S)-3-Hydroxyoctanoyl-CoA<=>trans-Oct-2-enoyl-CoA+H2O) | (S)-3-Hydroxyoctanoyl-CoA <=> trans-Oct-2-enoyl-CoA + H2O | C 00001 | - | PP_2217 or PP_3732 or PP_3283 or PP_3358 or PP_3284 or PP_1412 | -
R05622 (Benzoate+NADPH+H++Oxygen<=>(1R,6S)-1,6-Dihydroxycyclohexa-2,4-diene-1-carboxylate+NADP+) | Benzoate + H+ + NADPH + Oxygen <=> (1R,6S)-1,6-Dihydroxycyclohexa-2,4-diene-1-carboxylate + NADP+ | C 00001 | - | PP_3162 | -
R05621 (Benzoate+NADH+H++Oxygen<=>(1R,6S)-1,6-Dihydroxycyclohexa-2,4-diene-1-carboxylate+NAD+) | Benzoate + H+ + NADH + Oxygen <=> (1R,6S)-1,6-Dihydroxycyclohexa-2,4-diene-1-carboxylate + NAD+ | C 00001 | - | PP_3162 | -
R04970 (Hexadecanoyl-[acp]+NADP+<=>trans-Hexadec-2-enoyl-[acp]+NADPH+H+) | Hexadecanoyl-[acp] + NADP+ <=> trans-Hexadec-2-enoyl-[acp] + H+ + NADPH | C 00001 | - | PP_4671 or PP_0763 | -
R04544 ((3R)-3-Hydroxypalmitoyl-[acyl-carrierprotein]<=>trans-Hexadec-2-enoyl-[acp]+H2O) | (3R)-3-Hydroxypalmitoyl-[acyl-carrier protein] <=> trans-Hexadec-2-enoyl-[acp] + H2O | C 00001 | - | PP_4671 or PP_0763 | -
R06835 (2,5-Dichloro-carboxymethylenebut-2-en-4-olide+H2O<=>2,5-Dichloro-4-oxohex-2-enedioate) | 2,5-Dichloro-carboxymethylenebut-2-en-4-olide + H2O <=> 2,5-Dichloro-4-oxohex-2-enedioate | C 00001 | - | PP_1184 or PP_4178 | -
R04954 ((R)-3-Hydroxyhexanoyl-[acp]<=>trans-Hex-2-enoyl-[acp]+H2O) | (R)-3-Hydroxyhexanoyl-[acp] <=> trans-Hex-2-enoyl-[acp] + H2O | C 00001 | - | PP_0763 or PP_4671 | -
R04956 (Hexanoyl-[acp]+NADP+<=>trans-Hex-2-enoyl-[acp]+NADPH+H+) | Hexanoyl-[acp] + NADP+ <=> trans-Hex-2-enoyl-[acp] + H+ + NADPH | C 00001 | - | PP_0763 or PP_4671 | -
R09750 (Reducedriboflavin+NAD+<=>Riboflavin+NADH+H+) | Reduced riboflavin + NAD+ <=> Riboflavin + H+ + NADH | C 00001 | - | PP_3647 | -
R04751 (Hexanoyl-CoA+FAD<=>trans-Hex-2-enoyl-CoA+FADH2) | Hexanoyl-CoA + FAD <=> trans-Hex-2-enoyl-CoA + FADH2 | C 00001 | - | PP_3554 or PP_2048 | -
R04749 ((S)-Hydroxyhexanoyl-CoA<=>trans-Hex-2-enoyl-CoA+H2O) | (S)-Hydroxyhexanoyl-CoA <=> trans-Hex-2-enoyl-CoA + H2O | C 00001 | - | PP_1412 or PP_3283 or PP_2217 or PP_3358 or PP_3284 or PP_3732 | -
R04959 (Octanoyl-[acp]+NADP+<=>trans-Oct-2-enoyl-[acp]+NADPH+H+) | Octanoyl-[acp] + NADP+ <=> trans-Oct-2-enoyl-[acp] + H+ + NADPH | C 00001 | - | PP_4671 or PP_0763 | -
R04537 ((3R)-3-Hydroxyoctanoyl-[acyl-carrierprotein]<=>trans-Oct-2-enoyl-[acp]+H2O) | (3R)-3-Hydroxyoctanoyl-[acyl-carrier protein] <=> trans-Oct-2-enoyl-[acp] + H2O | C 00001 | - | PP_0763 or PP_4671 | -
R05511 (cis-2-Chloro-4-carboxymethylenebut-2-en-1,4-olide+H2O<=>2-Chloromaleylacetate) | cis-2-Chloro-4-carboxymethylenebut-2-en-1,4-olide + H2O <=> 2-Chloromaleylacetate | C 00001 | - | PP_1184 or PP_4178 | -
R01411 (5-Methylcytosine+H2O<=>Thymine+Ammonia) | 5-Methylcytosine + H2O <=> Thymine + Ammonia | C 00001 | - | PP_3189 | -
R04738 ((S)-3-Hydroxyhexadecanoyl-CoA<=>trans-Hexadec-2-enoyl-CoA+H2O) | (S)-3-Hydroxyhexadecanoyl-CoA <=> trans-Hexadec-2-enoyl-CoA + H2O | C 00001 | - | PP_2217 or PP_3732 or PP_1412 or PP_3358 or PP_3284 or PP_3283 | -
R04962 (Decanoyl-[acp]+NADP+<=>trans-Dec-2-enoyl-[acp]+NADPH+H+) | Decanoyl-[acp] + NADP+ <=> trans-Dec-2-enoyl-[acp] + H+ + NADPH | C 00001 | - | PP_4671 or PP_0763 | -
R04535 ((3R)-3-Hydroxydecanoyl-[acyl-carrierprotein]<=>trans-Dec-2-enoyl-[acp]+H2O) | (3R)-3-Hydroxydecanoyl-[acyl-carrier protein] <=> trans-Dec-2-enoyl-[acp] + H2O | C 00001 | - | PP_4671 or PP_0763 | -
R04740 ((S)-3-Hydroxytetradecanoyl-CoA<=>trans-Tetradec-2-enoyl-CoA+H2O) | (S)-3-Hydroxytetradecanoyl-CoA <=> trans-Tetradec-2-enoyl-CoA + H2O | C 00001 | - | PP_1412 or PP_3358 or PP_3732 or PP_3284 or PP_3283 or PP_2217 | -
R07951 ((3R,6Z,9Z,12Z,15Z,18Z)-3-Hydroxytetracosapentaenoyl-CoA<=>(2E,6Z,9Z,12Z,15Z,18Z)-Tetracosahexaenoyl-CoA+H2O) | (3R,6Z,9Z,12Z,15Z,18Z)-3-Hydroxytetracosapentaenoyl-CoA <=> (2E,6Z,9Z,12Z,15Z,18Z)-Tetracosahexaenoyl-CoA + H2O | C 00001 | - | PP_4552 or PP_3000 | -
R01664 (dCMP+H2O<=>Deoxycytidine+Orthophosphate) | dCMP + H2O <=> Deoxycytidine + Orthophosphate | C 00001 | - | PP_2531 or PP_0094 | -
R12335 (1-Carboxybiuret<=>Biuret+CO2) | 1-Carboxybiuret <=> CO2 + Biuret | C 00001 | - | - | -
R04594 (N1-(5-Phospho-alpha-D-ribosyl)-5,6-dimethylbenzimidazole+H2O<=>alpha-Ribazole+Orthophosphate) | N1-(5-Phospho-alpha-D-ribosyl)-5,6-dimethylbenzimidazole + H2O <=> alpha-Ribazole + Orthophosphate | C 00001 | - | PP_1680 | -
R00699 (L-Phenylalanine<=>Phenethylamine+CO2) | L-Phenylalanine <=> CO2 + Phenethylamine | C 00001 | - | PP_2552 | -
R01665 (ATP+dCMP<=>ADP+dCDP) | ATP + dCMP <=> ADP + dCDP | C 00001 | - | PP_2995 | -
R03013 (L-Histidinolphosphate+H2O<=>L-Histidinol+Orthophosphate) | L-Histidinol phosphate + H2O <=> L-Histidinol + Orthophosphate | C 00001 | - | PP_3157 | -
R10013 ((2R,3R)-3-Methylglutamyl-5-semialdehyde-N6-lysine<=>L-Pyrrolysine+H2O) | (2R,3R)-3-Methylglutamyl-5-semialdehyde-N6-lysine <=> L-Pyrrolysine + H2O | C 00001 | - | - | -
R07406 (2-Amino-3-oxo-4-phosphonooxybutyrate<=>3-Amino-2-oxopropylphosphate+CO2) | 2-Amino-3-oxo-4-phosphonooxybutyrate <=> CO2 + 3-Amino-2-oxopropyl phosphate | C 00001 | - | - | -
R09981 ((Z)-3-Ureidoacrylateperacid+NADH+H+<=>Ureidoacrylate+NAD++H2O) | (Z)-3-Ureidoacrylate peracid + H+ + NADH <=> Ureidoacrylate + NAD+ + H2O | C 00001 | - | - | -
R01372 (Phenylpyruvate+Oxygen<=>2-Hydroxyphenylacetate+CO2) | Phenylpyruvate + Oxygen <=> CO2 + 2-Hydroxyphenylacetate | C 00001 | - | PP_2554 or PP_3433 | -
R03026 ((S)-3-Hydroxybutanoyl-CoA<=>Crotonoyl-CoA+H2O) | (S)-3-Hydroxybutanoyl-CoA <=> Crotonoyl-CoA + H2O | C 00001 | - | PP_3732 or PP_3284 or PP_2217 or PP_3358 or PP_3283 or PP_1412 | -
R01175 (Butanoyl-CoA+FAD<=>FADH2+Crotonoyl-CoA) | Butanoyl-CoA + FAD <=> Crotonoyl-CoA + FADH2 | C 00001 | - | PP_3554 or PP_2048 | -
R01569 (dTMP+H2O<=>Thymidine+Orthophosphate) | dTMP + H2O <=> Thymidine + Orthophosphate | C 00001 | - | PP_2531 or PP_0094 | -
R07316 (Carbamate<=>Ammonia+CO2) | Carbamate <=> Ammonia + CO2 | C 00001 | - | - | -
R04909 (5-Hydroxykynurenamine+CO2<=>5-Hydroxykynurenine) | CO2 + 5-Hydroxykynurenamine <=> 5-Hydroxykynurenine | C 00001 | - | PP_2552 | -
R09838 (Phenylacetyl-CoA+Oxygen+NADPH+H+<=>2-(1,2-Epoxy-1,2-dihydrophenyl)acetyl-CoA+H2O+NADP+) | Phenylacetyl-CoA + H+ + NADPH + Oxygen <=> 2-(1,2-Epoxy-1,2-dihydrophenyl)acetyl-CoA + H2O + NADP+ | C 00001 | - | PP_3277 or PP_3274 or PP_3278 | -
R04903 (5-Hydroxyindoleacetaldehyde+NAD++H2O<=>5-Hydroxyindoleacetate+H++NADH) | 5-Hydroxyindoleacetaldehyde + NAD+ + H2O <=> 5-Hydroxyindoleacetate + H+ + NADH | C 00001 | - | PP_2487 or PP_0545 | -
R01602 (alpha-D-Glucose<=>beta-D-Glucose) | alpha-D-Glucose <=> beta-D-Glucose | C 00001 | - | PP_1165 | -
R10040 (Linamarin+H2O<=>Acetonecyanohydrin+beta-D-Glucose) | Linamarin + H2O <=> Acetone cyanohydrin + beta-D-Glucose | C 00001 | - | PP_1403 | -
R10035 (Dhurrin+H2O<=>(S)-4-Hydroxymandelonitrile+beta-D-Glucose) | Dhurrin + H2O <=> (S)-4-Hydroxymandelonitrile + beta-D-Glucose | C 00001 | - | PP_1403 | -
R02933 (L-Gulono-1,4-lactone+H2O<=>L-Gulonate) | L-Gulono-1,4-lactone + H2O <=> L-Gulonate | C 00001 | - | PP_1170 | -
R00974 (Cytosine+H2O<=>Uracil+Ammonia) | Cytosine + H2O <=> Uracil + Ammonia | C 00001 | - | PP_3189 | -
R05263 (Biphenyl+Oxygen+NADH+H+<=>cis-2,3-Dihydro-2,3-dihydroxybiphenyl+NAD+) | Biphenyl + H+ + NADH + Oxygen <=> cis-2,3-Dihydro-2,3-dihydroxybiphenyl + NAD+ | C 00001 | - | PP_5373 | -
R05264 (Biphenyl+Oxygen+NADPH+H+<=>cis-2,3-Dihydro-2,3-dihydroxybiphenyl+NADP+) | Biphenyl + H+ + NADPH + Oxygen <=> cis-2,3-Dihydro-2,3-dihydroxybiphenyl + NADP+ | C 00001 | - | PP_5373 | -
R05239 (cis-2,3-Dihydro-2,3-dihydroxybiphenyl+NAD+<=>Biphenyl-2,3-diol+NADH+H+) | cis-2,3-Dihydro-2,3-dihydroxybiphenyl + NAD+ <=> Biphenyl-2,3-diol + H+ + NADH | C 00001 | - | PP_0738 | -
R03462 (Biphenyl-2,3-diol+Oxygen<=>2-Hydroxy-6-oxo-6-phenylhexa-2,4-dienoate) | Biphenyl-2,3-diol + Oxygen <=> 2-Hydroxy-6-oxo-6-phenylhexa-2,4-dienoate | C 00001 | - | PP_3197 | -
R05261 (4-Chlorobiphenyl+Oxygen+NADH+H+<=>cis-2,3-Dihydro-2,3-dihydroxy-4'-chlorobiphenyl+NAD+) | 4-Chlorobiphenyl + H+ + NADH + Oxygen <=> cis-2,3-Dihydro-2,3-dihydroxy-4''-chlorobiphenyl + NAD+ | C 00001 | - | PP_5373 | -
R05262 (4-Chlorobiphenyl+Oxygen+NADPH+H+<=>cis-2,3-Dihydro-2,3-dihydroxy-4'-chlorobiphenyl+NADP+) | 4-Chlorobiphenyl + H+ + NADPH + Oxygen <=> cis-2,3-Dihydro-2,3-dihydroxy-4''-chlorobiphenyl + NADP+ | C 00001 | - | PP_5373 | -
R05241 (cis-2,3-Dihydro-2,3-dihydroxy-4'-chlorobiphenyl+NAD+<=>2,3-Dihydroxy-4'-chlorobiphenyl+NADH+H+) | cis-2,3-Dihydro-2,3-dihydroxy-4''-chlorobiphenyl + NAD+ <=> H+ + NADH + 2,3-Dihydroxy-4''-chlorobiphenyl | C 00001 | - | PP_0738 | -
R05245 (2,3-Dihydroxy-4'-chlorobiphenyl+Oxygen<=>2-Hydroxy-6-oxo-6-(4'-chlorophenyl)-hexa-2,4-dienoate) | 2,3-Dihydroxy-4''-chlorobiphenyl + Oxygen <=> 2-Hydroxy-6-oxo-6-(4''-chlorophenyl)-hexa-2,4-dienoate | C 00001 | - | PP_3197 | -
R08109 (3-Fluorobenzoate+NADH+H++Oxygen<=>5-Fluorocyclohexadiene-cis,cis-1,2-diol-1-carboxylate+NAD+) | 3-Fluorobenzoate + H+ + NADH + Oxygen <=> 5-Fluorocyclohexadiene-cis,cis-1,2-diol-1-carboxylate + NAD+ | C 00001 | - | PP_3162 | -
R02537 (Phenylacetaldehyde+NADP++H2O<=>Phenylaceticacid+NADPH+H+) | Phenylacetaldehyde + H2O + NADP+ <=> Phenylacetic acid + H+ + NADPH | C 00001 | - | PP_2694 or PP_2589 | -
R02540 (2-Phenylacetamide+H2O<=>Phenylaceticacid+Ammonia) | 2-Phenylacetamide + H2O <=> Phenylacetic acid + Ammonia | C 00001 | - | PP_0613 | -
R02536 (Phenylacetaldehyde+NAD++H2O<=>Phenylaceticacid+NADH+H+) | Phenylacetaldehyde + NAD+ + H2O <=> Phenylacetic acid + H+ + NADH | C 00001 | - | PP_2694 or PP_2589 | -
R08557 (Choline+NAD+<=>Betainealdehyde+NADH+H+) | NAD+ + Choline <=> H+ + NADH + Betaine aldehyde | C 00001 | - | PP_3839 | -
R08558 (Choline+NADP+<=>Betainealdehyde+NADPH+H+) | Choline + NADP+ <=> H+ + Betaine aldehyde + NADPH | C 00001 | - | PP_3839 | -
R02566 (Betainealdehyde+NADP++H2O<=>Betaine+NADPH+2H+) | Betaine aldehyde + H2O + NADP+ <=> Betaine + 2 H+ + NADPH | C 00001 | - | PP_3646 or PP_3133 or PP_1948 | -
R02565 (Betainealdehyde+NAD++H2O<=>Betaine+NADH+2H+) | NAD+ + Betaine aldehyde + H2O <=> Betaine + 2 H+ + NADH | C 00001 | - | PP_3646 or PP_1948 or PP_3133 | -
R03706 ((Alginate)n<=>Oligouronidewith4-deoxy-alpha-L-erythro-hex-4-enopyranuronosylgroup) | (Alginate)n <=> Oligouronide with 4-deoxy-alpha-L-erythro-hex-4-enopyranuronosyl group | C 00001 | - | PP_1754 | -
R00086 (ATP+H2O<=>ADP+Orthophosphate) | ATP + H2O <=> ADP + Orthophosphate | C 00001 | - | PP_1657 or PP_5191 or PP_2235 or PP_3483 | -
R05217 (Precorrin3A+Oxygen+NADH+H+<=>Precorrin3B+NAD++H2O) | Precorrin 3A + H+ + NADH + Oxygen <=> Precorrin 3B + NAD+ + H2O | C 00001 | - | PP_4829 | -
R00087 (ATP+H2O<=>AMP+Diphosphate) | ATP + H2O <=> Diphosphate + AMP | C 00001 | - | PP_1657 | -
R00089 (ATP<=>3',5'-CyclicAMP+Diphosphate) | ATP <=> 3'',5''-Cyclic AMP + Diphosphate | C 00001 | - | PP_5222 | -
R00462 (L-Lysine<=>Cadaverine+CO2) | L-Lysine <=> CO2 + Cadaverine | C 00001 | - | PP_4140 | -
R01054 (ADP-ribose+H2O<=>AMP+D-Ribose5-phosphate) | ADP-ribose + H2O <=> D-Ribose 5-phosphate + AMP | C 00001 | - | PP_4919 | -
R01049 (ATP+D-Ribose5-phosphate<=>AMP+5-Phospho-alpha-D-ribose1-diphosphate) | D-Ribose 5-phosphate + ATP <=> 5-Phospho-alpha-D-ribose 1-diphosphate + AMP | C 00001 | - | PP_2744 | -
R03348 (NicotinateD-ribonucleotide+Diphosphate+CO2<=>Quinolinate+5-Phospho-alpha-D-ribose1-diphosphate) | Nicotinate D-ribonucleotide + Diphosphate + CO2 <=> 5-Phospho-alpha-D-ribose 1-diphosphate + Quinolinate | C 00001 | - | PP_0787 | -
R01057 (alpha-D-Ribose1-phosphate<=>D-Ribose5-phosphate) | alpha-D-Ribose 1-phosphate <=> D-Ribose 5-phosphate | C 00001 | - | PP_1777 | -
R10041 ((E)-Phenylacetaldoxime<=>(Z)-Phenylacetaldehydeoxime) | (E)-Phenylacetaldoxime <=> (Z)-Phenylacetaldehyde oxime | C 00001 | - | - | -
R04430 (Butyryl-[acp]+NADP+<=>But-2-enoyl-[acyl-carrierprotein]+NADPH+H+) | Butyryl-[acp] + NADP+ <=> But-2-enoyl-[acyl-carrier protein] + H+ + NADPH | C 00001 | - | PP_0763 or PP_4671 | -
R10034 ((E)-2-Methylpropanaloxime<=>(Z)-2-Methylpropanaloxime) | (E)-2-Methylpropanal oxime <=> (Z)-2-Methylpropanal oxime | C 00001 | - | - | -
R01088 (L-Leucine+H2O+NAD+<=>4-Methyl-2-oxopentanoate+Ammonia+NADH+H+) | L-Leucine + NAD+ + H2O <=> Ammonia + H+ + NADH + 4-Methyl-2-oxopentanoate | C 00001 | - | PP_4617 | -
R01652 (4-Methyl-2-oxopentanoate+CO2<=>(2S)-2-Isopropyl-3-oxosuccinate) | CO2 + 4-Methyl-2-oxopentanoate <=> (2S)-2-Isopropyl-3-oxosuccinate | C 00001 | - | - | -
R00720 (ITP+H2O<=>IMP+Diphosphate) | ITP + H2O <=> IMP + Diphosphate | C 00001 | - | PP_1657 | -
R01126 (IMP+H2O<=>Inosine+Orthophosphate) | IMP + H2O <=> Inosine + Orthophosphate | C 00001 | - | PP_0094 or PP_2531 | -
R03470 (2-Carboxy-2,5-dihydro-5-oxofuran-2-acetate<=>2-Oxo-2,3-dihydrofuran-5-acetate+CO2) | 2-Carboxy-2,5-dihydro-5-oxofuran-2-acetate <=> 2-Oxo-2,3-dihydrofuran-5-acetate + CO2 | C 00001 | - | PP_3648 or PP_1381 | -
R02991 (2-Oxo-2,3-dihydrofuran-5-acetate+H2O<=>3-Oxoadipate) | 2-Oxo-2,3-dihydrofuran-5-acetate + H2O <=> 3-Oxoadipate | C 00001 | - | PP_1064 or PP_4540 or PP_1380 | -
R01720 (Nicotinate+NADP++H2O<=>6-Hydroxynicotinate+NADPH+H+) | Nicotinate + H2O + NADP+ <=> 6-Hydroxynicotinate + H+ + NADPH | C 00001 | - | PP_4234 | -
R08121 (4-Fluoromuconolactone+H2O<=>2-Maleylacetate+Hydrofluoricacid) | 4-Fluoromuconolactone + H2O <=> Hydrofluoric acid + 2-Maleylacetate | C 00001 | - | PP_1184 or PP_4178 | -
R03123 (cis-3,4-Leucopelargonidin+NADP+<=>Dihydrokaempferol+NADPH+H+) | cis-3,4-Leucopelargonidin + NADP+ <=> Dihydrokaempferol + H+ + NADPH | C 00001 | - | PP_5548 or PP_2986 | -
R03887 (2-Aminomuconate+H2O<=>gamma-Oxalocrotonate+Ammonia) | 2-Aminomuconate + H2O <=> gamma-Oxalocrotonate + Ammonia | C 00001 | - | PP_3975 | -
R03758 (Aminoacetone+CO2<=>L-2-Amino-3-oxobutanoicacid) | Aminoacetone + CO2 <=> L-2-Amino-3-oxobutanoic acid | C 00001 | - | - | -
R02889 (UDP-glucose+Cellulose<=>UDP+Cellulose) | UDP-glucose <=> UDP + Cellulose | C 00001 | - | PP_1526 | -
R00429 (ATP+GTP<=>AMP+Guanosine3'-diphosphate5'-triphosphate) | GTP + ATP <=> Guanosine 3''-diphosphate 5''-triphosphate + AMP | C 00001 | - | PP_2450 | -
R03409 (Guanosine3'-diphosphate5'-triphosphate+H2O<=>Guanosine3',5'-bis(diphosphate)+Orthophosphate) | Guanosine 3''-diphosphate 5''-triphosphate + H2O <=> Guanosine 3'',5''-bis(diphosphate) + Orthophosphate | C 00001 | - | PP_5216 | -
R00336 (Guanosine3',5'-bis(diphosphate)+H2O<=>GDP+Diphosphate) | Guanosine 3'',5''-bis(diphosphate) + H2O <=> Diphosphate + GDP | C 00001 | - | PP_5302 | -
R00428 (GTP+H2O<=>Formamidopyrimidinenucleosidetriphosphate) | GTP + H2O <=> Formamidopyrimidine nucleoside triphosphate | C 00001 | - | PP_1302 or PP_1038 | -
R01557 (Maltose<=>alpha,alpha-Trehalose) | Maltose <=> alpha,alpha-Trehalose | C 00001 | - | PP_4059 | -
R05844 (Strictosidineaglycone<=>Dialdehyde) | Strictosidine aglycone <=> Dialdehyde | C 00001 | - | - | -
R05845 (Dialdehyde+H+<=>4,21-Dehydrocorynantheinealdehyde+H2O) | Dialdehyde + H+ <=> 4,21-Dehydrocorynantheine aldehyde + H2O | C 00001 | - | - | -
R05824 (4,21-Dehydrocorynantheinealdehyde<=>4,21-Dehydrogeissoschizine) | 4,21-Dehydrocorynantheine aldehyde <=> 4,21-Dehydrogeissoschizine | C 00001 | - | - | -
R05846 (4,21-Dehydrogeissoschizine<=>Cathenamine) | 4,21-Dehydrogeissoschizine <=> Cathenamine | C 00001 | - | - | -
R03004 (Deamino-NAD++H2O<=>AMP+NicotinateD-ribonucleotide) | Deamino-NAD+ + H2O <=> Nicotinate D-ribonucleotide + AMP | C 00001 | - | PP_1452 | -
R05554 ((S)-Ureidoglycine+H2O<=>(S)-Ureidoglycolate+Ammonia) | (S)-Ureidoglycine + H2O <=> Ammonia + (S)-Ureidoglycolate | C 00001 | - | PP_3530 | -
R04880 (3,4-Dihydroxyphenylethyleneglycol+NAD+<=>3,4-Dihydroxymandelaldehyde+NADH+H+) | 3,4-Dihydroxyphenylethyleneglycol + NAD+ <=> 3,4-Dihydroxymandelaldehyde + H+ + NADH | C 00001 | - | PP_3839 | -
R04883 (3,4-Dihydroxymandelaldehyde+NADP++H2O<=>3,4-Dihydroxymandelate+NADPH+H+) | 3,4-Dihydroxymandelaldehyde + H2O + NADP+ <=> 3,4-Dihydroxymandelate + H+ + NADPH | C 00001 | - | PP_2694 or PP_2589 | -
R04882 (3,4-Dihydroxymandelaldehyde+NAD++H2O<=>3,4-Dihydroxymandelate+NADH+H+) | 3,4-Dihydroxymandelaldehyde + NAD+ + H2O <=> 3,4-Dihydroxymandelate + H+ + NADH | C 00001 | - | PP_2589 or PP_2694 | -
R09395 (PrecursorZ+2Thiocarboxy-[sulfur-carrierprotein]<=>Molybdopterin+2Sulfur-carrierprotein) | 2 Thiocarboxy-[sulfur-carrier protein] + Precursor Z <=> Molybdopterin + 2 Sulfur-carrier protein | C 00001 | - | PP_1293 or PP_1294 | -
R09083 (ReducedFMN+Oxygen<=>Dimethylbenzimidazole+D-Erythrose4-phosphate+H2O) | Reduced FMN + Oxygen <=> Dimethylbenzimidazole + D-Erythrose 4-phosphate + H2O | C 00001 | - | PP_1674 | -
R00418 (UDP-N-acetyl-alpha-D-glucosamine<=>UDP-N-acetyl-D-galactosamine) | UDP-N-acetyl-alpha-D-glucosamine <=> UDP-N-acetyl-D-galactosamine | C 00001 | - | PP_3206 or PP_3129 | -
R09125 (2,5-Dihydroxypyridine+Oxygen<=>N-Formylmaleamicacid) | 2,5-Dihydroxypyridine + Oxygen <=> N-Formylmaleamic acid | C 00001 | - | PP_1947 | -
R02250 (Triacylglycerol+H2O<=>1,2-Diacyl-sn-glycerol+Fattyacid) | Triacylglycerol + H2O <=> Fatty acid + 1,2-Diacyl-sn-glycerol | C 00001 | - | PP_2201 or PP_4854 or PP_4218 or PP_3812 | -
R02687 (1,2-Diacyl-sn-glycerol+H2O<=>1-Acylglycerol+Fattyacid) | 1,2-Diacyl-sn-glycerol + H2O <=> Fatty acid + 1-Acylglycerol | C 00001 | - | PP_2201 or PP_4854 or PP_3812 or PP_4218 | -
R02241 (Phosphatidate+CoA<=>1-Acyl-sn-glycerol3-phosphate+Acyl-CoA) | Phosphatidate + CoA <=> 1-Acyl-sn-glycerol 3-phosphate + Acyl-CoA | C 00001 | - | PP_0058 | -
R00112 (NADPH+NAD+<=>NADP++NADH) | NAD+ + NADPH <=> NADH + NADP+ | C 00001 | - | PP_5747 | -
R05099 (Adipatesemialdehyde+NADP++H2O<=>Adipate+NADPH+H+) | Adipate semialdehyde + H2O + NADP+ <=> Adipate + H+ + NADPH | C 00001 | - | PP_1256 | -
R02098 (ATP+dUMP<=>ADP+dUDP) | dUMP + ATP <=> ADP + dUDP | C 00001 | - | PP_1752 | -
R02094 (ATP+dTMP<=>ADP+dTDP) | ATP + dTMP <=> ADP + dTDP | C 00001 | - | PP_1752 | -
R00103 (NAD++H2O<=>AMP+NicotinamideD-ribonucleotide) | NAD+ + H2O <=> Nicotinamide D-ribonucleotide + AMP | C 00001 | - | PP_1452 | -
R01434 (L-Valine+H2O+NAD+<=>3-Methyl-2-oxobutanoicacid+Ammonia+NADH+H+) | L-Valine + NAD+ + H2O <=> Ammonia + 3-Methyl-2-oxobutanoic acid + H+ + NADH | C 00001 | - | PP_4617 | -
R02521 (3-(4-Hydroxyphenyl)pyruvate+Oxygen<=>Homogentisate+CO2) | 3-(4-Hydroxyphenyl)pyruvate + Oxygen <=> CO2 + Homogentisate | C 00001 | - | PP_3433 or PP_2554 | -
R02080 (3,4-Dihydroxy-L-phenylalanine<=>Dopamine+CO2) | 3,4-Dihydroxy-L-phenylalanine <=> CO2 + Dopamine | C 00001 | - | PP_2552 | -
R03503 (ATP+6-(Hydroxymethyl)-7,8-dihydropterin<=>AMP+6-Hydroxymethyl-7,8-dihydropterindiphosphate) | 6-(Hydroxymethyl)-7,8-dihydropterin + ATP <=> 6-Hydroxymethyl-7,8-dihydropterin diphosphate + AMP | C 00001 | - | PP_4698 | -
R02088 (dAMP+H2O<=>Deoxyadenosine+Orthophosphate) | dAMP + H2O <=> Deoxyadenosine + Orthophosphate | C 00001 | - | PP_2531 or PP_0094 | -
R02527 ((R)-Lactaldehyde+NAD+<=>Methylglyoxal+NADH+H+) | (R)-Lactaldehyde + NAD+ <=> Methylglyoxal + H+ + NADH | C 00001 | - | PP_1261 | -
R07211 (L-Phenylalanine+Tetrahydrobiopterin+Oxygen<=>L-Tyrosine+4a-Hydroxytetrahydrobiopterin) | L-Phenylalanine + Tetrahydrobiopterin + Oxygen <=> 4a-Hydroxytetrahydrobiopterin + L-Tyrosine | C 00001 | - | PP_4490 | -
R01795 (Tetrahydrobiopterin+L-Phenylalanine+Oxygen<=>Dihydrobiopterin+L-Tyrosine+H2O) | L-Phenylalanine + Tetrahydrobiopterin + Oxygen <=> Dihydrobiopterin + L-Tyrosine + H2O | C 00001 | - | PP_4490 | -
R00736 (L-Tyrosine<=>Tyramine+CO2) | L-Tyrosine <=> Tyramine + CO2 | C 00001 | - | PP_2552 | -
R01794 (Dihydrobiopterin+NADPH+H+<=>Tetrahydrobiopterin+NADP+) | Dihydrobiopterin + H+ + NADPH <=> Tetrahydrobiopterin + NADP+ | C 00001 | - | PP_2432 | -
R01793 (Dihydrobiopterin+NADH+H+<=>Tetrahydrobiopterin+NAD+) | Dihydrobiopterin + H+ + NADH <=> Tetrahydrobiopterin + NAD+ | C 00001 | - | PP_2432 | -

Subsystem: Metabolic pathways